1,2-propanediol biosynthesis from lactate (engineered) in an organism or community that the file does not name
Subsystem of Fischerella-sp-NIES-3754 (paromita98/RECONSTRUCTION-OF-GENOME-SCALE-METABOLIC-MODEL), a genome-scale metabolic model of an organism or community that the file does not name. It holds 5 reactions.

- Propionate + Lactoyl-CoA <=> H+ + Propionyl-CoA + L-Lactate in the cytosol. lactoyl-CoA:propanoate CoA-transferase (EC 2.8.3.1), no gene assigned.
- Acetyl-CoA + Propionate <=> Acetate + Propionyl-CoA in the cytosol. Acetyl-CoA:propanoate CoA-transferase (EC 2.8.3.1), no gene assigned.
- Acetate + Lactoyl-CoA <=> H+ + Acetyl-CoA + L-Lactate in the cytosol. rxn03798 (EC 2.8.3.1), no gene assigned.
- NADP + 1,2-Propanediol <=> H+ + NADPH + Lactaldehyde in the cytosol. Propane-1,2-diol:NAD+ 1-oxidoreductase (EC 1.1.1.21, 1.1.1.139), no gene assigned.
- NADP + (2S)-propane-1,2-diol <=> H+ + NADPH + L-Lactaldehyde in the cytosol. Propane-1,2-diol:NAD+ 1-oxidoreductase (EC 1.1.1.21, 1.1.1.139), no gene assigned.